# Bacterial secretion system - Neisseria meningitidis M04-240196 (serogroup B)
KEGG pathway nmq03070
Organism: Neisseria meningitidis M04-240196 (serogroup B) (Prokaryotes > Bacteria > Betaproteobacteria > Neisseria)
The steps and any description are KEGG's general ones. This genome's genes are matched to them by orthology.
Class: Environmental Information Processing > Membrane transport

Genes
NMBM04240196_0499: putative type I secretion outer membrane protein, TolC family [K12340]
NMBM04240196_0498: type I secretion membrane fusion protein, HlyD family [K11003]
NMBM04240196_0807: type I secretion system ATPase [K11004]
secD (NMBM04240196_1558): protein-export membrane protein SecD [K03072]
secF (NMBM04240196_1557): protein-export membrane protein SecF [K03074]
secE (NMBM04240196_0132): preprotein translocase, SecE subunit [K03073]
secG (NMBM04240196_1825): preprotein translocase, SecG subunit [K03075]
secY (NMBM04240196_0169): preprotein translocase, SecY subunit [K03076]
yajC (NMBM04240196_1559): preprotein translocase, YajC subunit [K03210]
NMBM04240196_1842: inner membrane protein OxaA [K03217]
secA (NMBM04240196_0682): preprotein translocase, SecA subunit [K03070; EC 7.4.2.8]
ftsY (NMBM04240196_0040): signal recognition particle-docking protein FtsY [K03110]
secB (NMBM04240196_1723): protein-export chaperone SecB [K03071]
ffh (NMBM04240196_0302): signal recognition particle protein [K03106; EC 3.6.5.4]
tatA (NMBM04240196_1564): twin arginine-targeting protein translocase, TatA/E family [K03116]
tatB (NMBM04240196_1565): twin arginine-targeting protein translocase TatB [K03117]
tatC (NMBM04240196_1566): twin arginine-targeting protein translocase TatC [K03118]
